EMBL GEMs Clostridium spiroforme DSM 1552: Tyrosine, Tryptophan, and Phenylalanine Metabolism
Organism: Clostridium spiroforme DSM 1552
20 reactions and 23 genes.
The model file names no subsystems; reactions are grouped by the subsystem or pathway that their identifiers have in BiGG, VMH, KEGG or MetaCyc, so a group may be only a fragment of its pathway.

1. 3-deoxy-D-arabino-heptulosonate 7-phosphate synthetase, EC 2.5.1.54
   D-Erythrose 4-phosphate + H2O + Phosphoenolpyruvate → 2-Dehydro-3-deoxy-D-arabino-heptonate 7-phosphate + Phosphate  (cytosol)
   Genes: aroF [WP_004610284_1]

2. 3-dehydroquinate synthase, EC 4.2.3.4
   2-Dehydro-3-deoxy-D-arabino-heptonate 7-phosphate → 3-Dehydroquinate + Phosphate  (cytosol)
   Genes: aroB [WP_004610285_1]

3. 3-dehydroquinate dehydratase, irreversible, EC 4.2.1.10
   3-Dehydroquinate → 3-Dehydroshikimate + H2O  (cytosol)
   Genes: eno [WP_004609177_1] or aroD [WP_004609464_1]

4. Shikimate dehydrogenase, EC 1.1.1.282
   3-Dehydroshikimate + H+ + NADPH ⇌ NADP+ + Shikimate  (cytosol)
   Genes: aroE [WP_039903984_1]

5. Shikimate kinase, EC 2.7.1.71
   ATP + Shikimate → ADP + H+ + Shikimate 5-phosphate  (cytosol)
   Genes: NQ543_RS03355 [WP_004610289_1]

6. 3-phosphoshikimate 1-carboxyvinyltransferase, EC 2.5.1.19
   Phosphoenolpyruvate + Shikimate 5-phosphate ⇌ 5-O-(1-Carboxyvinyl)-3-phosphoshikimate + Phosphate  (cytosol)
   Genes: aroA [WP_004610286_1]

7. Chorismate synthase, EC 4.2.3.5
   5-O-(1-Carboxyvinyl)-3-phosphoshikimate → Chorismate + Phosphate  (cytosol)
   Genes: aroC [WP_004610287_1]

8. Anthranilate synthase, EC 4.1.3.27
   Chorismate + L-Glutamine → Anthranilate + L-Glutamate + H+ + Pyruvate  (cytosol)
   Genes: NQ543_RS07790 [WP_004608708_1] or NQ543_RS08825 [WP_004608897_1] or (NQ543_RS08825 [WP_004608897_1] and NQ543_RS08830 [WP_004608898_1])

9. Anthranilate phosphoribosyltransferase, EC 2.4.2.18
   Anthranilate + 5-Phospho-alpha-D-ribose 1-diphosphate → Diphosphate + N-(5-Phospho-D-ribosyl)anthranilate  (cytosol)
   Genes: NQ543_RS08825 [WP_004608897_1] or trpD [WP_004608899_1]

10. Phosphoribosylanthranilate isomerase (irreversible), EC 5.3.1.24
   N-(5-Phospho-D-ribosyl)anthranilate → 1-(2-Carboxyphenylamino)-1-deoxy-D-ribulose 5-phosphate  (cytosol)
   Genes: NQ543_RS08845 [WP_004608901_1]

11. Indole-3-glycerol-phosphate synthase, EC 4.1.1.48
   1-(2-Carboxyphenylamino)-1-deoxy-D-ribulose 5-phosphate + H+ → C'-(3-Indolyl)-glycerol 3-phosphate + CO2 + H2O  (cytosol)
   Genes: trpC [WP_004608900_1]

12. Tryptophan synthase (indoleglycerol phosphate), EC 4.2.1.20
   C'-(3-Indolyl)-glycerol 3-phosphate + L-Serine → Glyceraldehyde 3-phosphate + H2O + L-Tryptophan  (cytosol)
   Genes: trpB [WP_004608902_1] and trpA [WP_004608903_1]

13. Tryptophan synthase (indoleglycerol phosphate), EC 4.2.1.20
   C'-(3-Indolyl)-glycerol 3-phosphate → Glyceraldehyde 3-phosphate + Indole  (cytosol)
   Genes: trpA [WP_004608903_1]

14. Tryptophan synthase (indole), EC 4.2.1.20
   Indole + L-Serine → H2O + L-Tryptophan  (cytosol)
   Genes: trpB [WP_004608902_1]

15. Phenylalanine transaminase, EC 2.6.1.9
   2-Oxoglutarate + L-Phenylalanine ⇌ L-Glutamate + Phenylpyruvate  (cytosol)
   Genes: NQ543_RS06455 [WP_004609172_1] or NQ543_RS10695 [WP_004609385_1] or NQ543_RS02640 [WP_004609901_1] or NQ543_RS01900 [WP_039903621_1] or NQ543_RS09360 [WP_039904009_1]

16. Tyrosine transaminase, EC 2.6.1.1, 2.6.1.5, 2.6.1.57
   2-Oxoglutarate + L-Tyrosine ⇌ 3-(4-Hydroxyphenyl)pyruvate + L-Glutamate  (cytosol)
   Genes: NQ543_RS06455 [WP_004609172_1] or NQ543_RS10695 [WP_004609385_1] or NQ543_RS02640 [WP_004609901_1] or NQ543_RS01900 [WP_039903621_1]

17. Chorismate mutase, EC 5.4.99.5
   Chorismate → Prephenate  (cytosol)
   Genes: aroF [WP_004610284_1] or pheA [WP_004610288_1]

18. Prephenate dehydrogenase, EC 1.3.1.12
   NAD+ + Prephenate → 3-(4-Hydroxyphenyl)pyruvate + CO2 + NADH  (cytosol)
   Genes: NQ543_RS08360 [WP_004608805_1]

19. Prephenate dehydratase, EC 4.2.1.91
   H+ + Prephenate → CO2 + H2O + Phenylpyruvate  (cytosol)
   Genes: pheA [WP_004610288_1]

20. Indole 3 pyruvate decarboxylase, EC 4.1.1.74
   H+ + Indolepyruvate ⇌ CO2 + Indole 3 acetaldehyde  (cytosol)

Genes: NQ543_RS08825, trpD, NQ543_RS07790, NQ543_RS08830, aroF, pheA, aroC, aroB, eno, aroD, trpC, NQ543_RS06455, NQ543_RS10695, NQ543_RS02640, NQ543_RS01900, NQ543_RS09360, NQ543_RS08360, NQ543_RS08845, aroA, aroE, NQ543_RS03355, trpB, trpA